Alanine, aspartate and glutamate metabolism in Dolosicoccus paucivorans
Subsystem of 84521.0 (lanl/friendlyNets), a genome-scale metabolic model of Dolosicoccus paucivorans. It holds 10 reactions and 7 genes.
The model file names no subsystems; reactions are grouped by the subsystem or pathway that their identifiers have in BiGG, VMH, KEGG or MetaCyc, so a group may be only a fragment of its pathway.

1. L-Alanine:glyoxylate aminotransferase, EC 2.6.1.44
   Glyoxalate + L-Alanine <-> Pyruvate + Glycine  (cytosol)
   Genes: WP_102227875.1

2. L-Alanine:NAD+ oxidoreductase (deaminating), EC 1.4.1.1
   H2O + NAD + L-Alanine <-> NADH + NH3 + Pyruvate + H+  (cytosol)
   Genes: WP_092085023.1

3. Carbon-dioxide:ammonia ligase (ADP-forming,carbamate-phosphorylating), EC 6.3.4.16, 6.3.4.16-
   H2O + 2 ATP + CO2 + NH3 -> Carbamoylphosphate + 2 ADP + Phosphate + 3 H+  (cytosol)
   Genes: WP_102227746.1

4. L-Glutamine amidohydrolase, EC 3.5.1.2, 3.5.1.38, 6.3.5.4
   H2O + L-Glutamine -> NH3 + L-Glutamate  (cytosol)
   Genes: WP_102228025.1 or WP_257993660.1

5. L-Aspartate:2-oxoglutarate aminotransferase, EC 2.6.1.1
   L-Glutamate + Oxaloacetate -> 2-Oxoglutarate + L-Aspartate  (cytosol)

6. L-Citrulline:L-aspartate ligase (AMP-forming), EC 6.3.4.5
   Citrulline + ATP + L-Aspartate -> PPi + AMP + 2 H+ + L-Argininosuccinate  (cytosol)
   Genes: WP_102228016.1

7. 2-(Nomega-L-arginino)succinate arginine-lyase (fumarate-forming), EC 4.3.2.1
   L-Argininosuccinate <-> L-Arginine + Fumarate  (cytosol)
   Genes: WP_092085950.1

8. L-Aspartate ammonia-lyase, EC 3.5.1.38, 4.3.1.1
   NH3 + Fumarate -> L-Aspartate  (cytosol)

9. L-Aspartate:ammonia ligase (AMP-forming), EC 6.3.1.1, 6.3.5.4
   ATP + NH3 + L-Aspartate -> PPi + AMP + 2 H+ + L-Asparagine  (cytosol)

10. L-glutamine:D-fructose-6-phosphate isomerase (deaminating), EC 2.6.1.16
   L-Glutamine + 6-O-phosphonato-beta-D-fructofuranose -> L-Glutamate + D-Glucosamine phosphate  (cytosol)

Genes: WP_092085950.1, WP_102227875.1, WP_102227746.1, WP_102228025.1, WP_257993660.1, WP_092085023.1, WP_102228016.1